ubiquinol-7 biosynthesis (prokaryotic) in an organism or community that the file does not name
Subsystem of 1_BLASTP (AuReMe/MeneVal), a genome-scale metabolic model of an organism or community that the file does not name. It holds 4 reactions and 4 genes.
The model file names no subsystems; reactions are grouped by the subsystem or pathway that their identifiers have in BiGG, VMH, KEGG or MetaCyc, so a group may be only a fragment of its pathway.

reaction | equation | compartment | EC | gene rule | PMID
RXN-9222 | all-trans-heptaprenyl diphosphate + 4-Hydroxybenzoate -> diphosphate + 4-hydroxy-3-heptaprenylbenzoate | cytosol | - | c5010 | -
RXN-9223 | 4-hydroxy-3-heptaprenylbenzoate + H+ -> CO2 + 2-heptaprenylphenol | cytosol | - | c4790 | -
RXN-9224 | 2-heptaprenylphenol + dioxygen + NADPH + H+ -> H2O + 3-(all-trans-heptaprenyl)benzene-1,2-diol + NADP+ | cytosol | - | c4784 | -
RXN-9229: 3-demethylubiquinone-7 3-O-methyltransferase | 3-demethylubiquinol-7 + S-adenosyl-L-methionine -> ubiquinol-7 + H+ + S-adenosyl-L-homocysteine | cytosol | - | c2774 | -

Genes: c5010, c4790, c4784, c2774